A KEGG organism pathway
Organism: Plasmodium coatneyi (Eukaryotes > Protists > Alveolates > Apicomplexans)
The steps and any description are KEGG's general ones. This genome's genes are matched to them by orthology.

[Reaction sequence 1 (genes listed for only part of it)]
(1) L-Glutamate <=> L-Glutamyl-tRNA(Glu). tRNA(Glu) + L-Glutamate + ATP <=> L-Glutamyl-tRNA(Glu) + Diphosphate + AMP (R05578, EC 6.1.1.17). Catalysed by glutamyl-tRNA synthetase: PCOAH_00033240, PCOAH_00040950.
(2) L-Glutamyl-tRNA(Glu) <=> (S)-4-Amino-5-oxopentanoate. Reaction R04109. No gene is listed for this step.
(3) (S)-4-Amino-5-oxopentanoate <=> 5-Aminolevulinate. Reaction R02272. No gene is listed for this step.
(4) 5-Aminolevulinate <=> Porphobilinogen. Reaction R00036. No gene is listed for this step.
(5) Porphobilinogen <=> Hydroxymethylbilane. 4 Porphobilinogen + H2O <=> Hydroxymethylbilane + 4 Ammonia (R00084, EC 2.5.1.61). Catalysed by hydroxymethylbilane synthase: PCOAH_00007240.
(6) Hydroxymethylbilane <=> Uroporphyrinogen III. Reaction R03165. No gene is listed for this step.
(7) Uroporphyrinogen III <=> Coproporphyrinogen III. Uroporphyrinogen III <=> Coproporphyrinogen III + 4 CO2 (R03197, EC 4.1.1.37). Catalysed by uroporphyrinogen decarboxylase: PCOAH_00036280.
(8) Coproporphyrinogen III <=> Protoporphyrinogen IX. Coproporphyrinogen III + Oxygen <=> Protoporphyrinogen IX + 2 CO2 + 2 H2O (R03220, EC 1.3.3.3). Catalysed by coproporphyrinogen III oxidase: PCOAH_00027580.
(9) Protoporphyrinogen IX <=> Protoporphyrin. Protoporphyrinogen IX + 3 Oxygen <=> Protoporphyrin + 3 Hydrogen peroxide (R03222, EC 1.3.3.4). Catalysed by protoporphyrinogen/coproporphyrinogen III oxidase: PCOAH_00014230.
(10) Protoporphyrin <=> Heme. Protoporphyrin + Fe2+ <=> Heme + 2 H+ (R00310, EC 4.98.1.1). Catalysed by protoporphyrin/coproporphyrin ferrochelatase: PCOAH_00032430.

[Reaction sequence 2 (genes listed for only part of it)]
(1) D-Glyceraldehyde 3-phosphate + Pyruvate <=> 1-Deoxy-D-xylulose 5-phosphate. Pyruvate + D-Glyceraldehyde 3-phosphate <=> 1-Deoxy-D-xylulose 5-phosphate + CO2 (R05636, EC 2.2.1.7). Catalysed by 1-deoxy-D-xylulose-5-phosphate synthase: PCOAH_00042240.
(2) 1-Deoxy-D-xylulose 5-phosphate <=> 2-C-Methyl-D-erythritol 4-phosphate. 2-C-Methyl-D-erythritol 4-phosphate + NADP+ <=> 1-Deoxy-D-xylulose 5-phosphate + NADPH + H+ (R05688, EC 1.1.1.267). Catalysed by 1-deoxy-D-xylulose-5-phosphate reductoisomerase: PCOAH_00044360.
(3) 2-C-Methyl-D-erythritol 4-phosphate <=> 4-(Cytidine 5'-diphospho)-2-C-methyl-D-erythritol. Reaction R05633. No gene is listed for this step.
(4) 4-(Cytidine 5'-diphospho)-2-C-methyl-D-erythritol <=> 2-Phospho-4-(cytidine 5'-diphospho)-2-C-methyl-D-erythritol. 4-(Cytidine 5'-diphospho)-2-C-methyl-D-erythritol + ATP <=> 2-Phospho-4-(cytidine 5'-diphospho)-2-C-methyl-D-erythritol + ADP (R05634, EC 2.7.1.148). Catalysed by 4-diphosphocytidyl-2-C-methyl-D-erythritol kinase: PCOAH_00031480.
(5) 2-Phospho-4-(cytidine 5'-diphospho)-2-C-methyl-D-erythritol <=> 2-C-Methyl-D-erythritol 2,4-cyclodiphosphate. Reaction R05637. No gene is listed for this step.
(6) 2-C-Methyl-D-erythritol 2,4-cyclodiphosphate <=> 1-Hydroxy-2-methyl-2-butenyl 4-diphosphate. 2-C-Methyl-D-erythritol 2,4-cyclodiphosphate + 2 Reduced ferredoxin <=> 1-Hydroxy-2-methyl-2-butenyl 4-diphosphate + H2O + 2 Oxidized ferredoxin (R08689, EC 1.17.7.1). Catalysed by (E)-4-hydroxy-3-methylbut-2-enyl-diphosphate synthase: PCOAH_00014730. Alternatively: 1-Hydroxy-2-methyl-2-butenyl 4-diphosphate + H2O + Oxidized flavodoxin <=> 2-C-Methyl-D-erythritol 2,4-cyclodiphosphate + Reduced flavodoxin (R10859, EC 1.17.7.3). Catalysed by (E)-4-hydroxy-3-methylbut-2-enyl-diphosphate synthase: PCOAH_00014730.
(7) 1-Hydroxy-2-methyl-2-butenyl 4-diphosphate <=> Isopentenyl diphosphate. 1-Hydroxy-2-methyl-2-butenyl 4-diphosphate + 2 Reduced ferredoxin + 2 H+ <=> Isopentenyl diphosphate + 2 Oxidized ferredoxin + H2O (R05884, EC 1.17.7.4). Catalysed by 4-hydroxy-3-methylbut-2-en-1-yl diphosphate reductase: PCOAH_00003040.
(8) Isopentenyl diphosphate <=> Dimethylallyl diphosphate. Reaction R01123. No gene is listed for this step.

[Further reactions]
Acetyl-CoA <=> Acetoacetyl-CoA. 2 Acetyl-CoA <=> CoA + Acetoacetyl-CoA (R00238, EC 2.3.1.9). Catalysed by acetyl-CoA C-acetyltransferase: PCOAH_00046110.
Glycine <=> L-Serine. 5,10-Methylenetetrahydrofolate + Glycine + H2O <=> Tetrahydrofolate + L-Serine (R00945, EC 2.1.2.1). Catalysed by glycine hydroxymethyltransferase: PCOAH_00053140.
Glycine <=> Ammonia. Glycine + Tetrahydrofolate + NAD+ <=> 5,10-Methylenetetrahydrofolate + Ammonia + CO2 + NADH + H+ (R01221, EC 1.4.1.27). Catalysed by dihydrolipoyl dehydrogenase: PCOAH_00011500, PCOAH_00053560; glycine cleavage system T protein (aminomethyltransferase): PCOAH_00032380; glycine cleavage system H protein: PCOAH_00026660.
FMN <=> FAD. ATP + FMN <=> Diphosphate + FAD (R00161, EC 2.7.7.2). Catalysed by FAD synthetase: PCOAH_00021960.
2-Methoxy-6-all-trans-polyprenyl-1,4-benzoquinol <=> 5-Methoxy-2-methyl-3-(all-trans-polyprenyl)benzene-1,4-diol. S-Adenosyl-L-methionine + 2-Methoxy-6-all-trans-polyprenyl-1,4-benzoquinol <=> S-Adenosyl-L-homocysteine + 5-Methoxy-2-methyl-3-(all-trans-polyprenyl)benzene-1,4-diol (R09737, EC 2.1.1.201). Catalysed by 2-methoxy-6-polyprenyl-1,4-benzoquinol methylase: PCOAH_00008400.
D-Mannose 6-phosphate <=> D-Mannose 1-phosphate (R01818, EC 5.4.2.8). Catalysed by phosphomannomutase: PCOAH_00015280.
D-Mannose 1-phosphate <=> GDP-mannose. GTP + D-Mannose 1-phosphate <=> Diphosphate + GDP-mannose (R00885, EC 2.7.7.13). Catalysed by mannose-1-phosphate guanylyltransferase: PCOAH_00049280.
Glycine <=> 5-Aminolevulinate. Succinyl-CoA + Glycine <=> 5-Aminolevulinate + CoA + CO2 (R00830, EC 2.3.1.37). Catalysed by 5-aminolevulinate synthase: PCOAH_00052120.
L-Methionine <=> S-Adenosyl-L-methionine. Orthophosphate + Diphosphate + S-Adenosyl-L-methionine <=> ATP + L-Methionine + H2O (R00177, EC 2.5.1.6). Catalysed by S-adenosylmethionine synthetase: PCOAH_00016970.
5-O-(1-Carboxyvinyl)-3-phosphoshikimate <=> Chorismate. 5-O-(1-Carboxyvinyl)-3-phosphoshikimate <=> Chorismate + Orthophosphate (R01714, EC 4.2.3.5). Catalysed by chorismate synthase: PCOAH_00034520.
Acetyl-CoA + Oxaloacetate <=> Citrate. Citrate + CoA <=> Acetyl-CoA + H2O + Oxaloacetate (R00351, EC 2.3.3.1). Catalysed by citrate synthase: PCOAH_00014760.
Citrate <=> cis-Aconitate. Citrate <=> cis-Aconitate + H2O (R01325, EC 4.2.1.3). Catalysed by aconitate hydratase: PCOAH_00041680.
cis-Aconitate <=> Isocitrate. Isocitrate <=> cis-Aconitate + H2O (R01900, EC 4.2.1.3). Catalysed by aconitate hydratase: PCOAH_00041680.
Ammonia <=> L-Glutamine. ATP + L-Glutamate + Ammonia <=> ADP + Orthophosphate + L-Glutamine (R00253, EC 6.3.1.2). Catalysed by glutamine synthetase: PCOAH_00016940.
L-Glutamine <=> Carbamoyl phosphate. 2 ATP + L-Glutamine + HCO3- + H2O <=> 2 ADP + Orthophosphate + L-Glutamate + Carbamoyl phosphate (R00575, EC 6.3.5.5). Catalysed by carbamoyl-phosphate synthase: PCOAH_00038040.
Isopentenyl diphosphate + Dimethylallyl diphosphate <=> Geranyl diphosphate. Dimethylallyl diphosphate + Isopentenyl diphosphate <=> Diphosphate + Geranyl diphosphate (R01658, EC 2.5.1.1). Catalysed by farnesyl diphosphate synthase: PCOAH_00026230.
Isopentenyl diphosphate + Geranyl diphosphate <=> trans,trans-Farnesyl diphosphate. Geranyl diphosphate + Isopentenyl diphosphate <=> Diphosphate + trans,trans-Farnesyl diphosphate (R02003, EC 2.5.1.10). Catalysed by farnesyl diphosphate synthase: PCOAH_00026230.
Phenylpyruvate <=> L-Phenylalanine. L-Phenylalanine + 2-Oxoglutarate <=> Phenylpyruvate + L-Glutamate (R00694, EC 2.6.1.1). Catalysed by aspartate aminotransferase, mitochondrial: PCOAH_00008360.
trans,trans-Farnesyl diphosphate <=> ditrans,polycis-Polyprenyl diphosphate. trans,trans-Farnesyl diphosphate + n Isopentenyl diphosphate <=> ditrans,polycis-Polyprenyl diphosphate + n Diphosphate (R05556, EC 2.5.1.87). Catalysed by ditrans,polycis-polyprenyl diphosphate synthase: PCOAH_00010350.
trans,trans-Farnesyl diphosphate <=> S-Farnesyl protein. trans,trans-Farnesyl diphosphate + Protein-cysteine <=> S-Farnesyl protein + Diphosphate (R09844, EC 2.5.1.58). Catalysed by protein farnesyltransferase subunit beta: PCOAH_00028090.
Acyl-carrier protein + Malonyl-CoA <=> Malonyl-[acyl-carrier protein]. Malonyl-CoA + Acyl-carrier protein <=> CoA + Malonyl-[acyl-carrier protein] (R01626, EC 2.3.1.39). Catalysed by [acyl-carrier-protein] S-malonyltransferase: PCOAH_00038440.
Acetate <=> Acetyl-CoA. ATP + Acetate + CoA <=> AMP + Diphosphate + Acetyl-CoA (R00235, EC 6.2.1.1). Catalysed by acetyl-CoA synthetase: PCOAH_00034060.
Very-long-chain acyl-CoA + Malonyl-CoA <=> Very-long-chain 3-oxoacyl-CoA. Very-long-chain acyl-CoA + Malonyl-CoA <=> Very-long-chain 3-oxoacyl-CoA + CO2 + CoA (R10825, EC 2.3.1.199). Catalysed by elongation of very long chain fatty acids protein 4: PCOAH_00036410.
Malonyl-CoA <=> Dodecanoyl-[acyl-carrier protein]. Malonyl-CoA + Acetyl-CoA <=> Dodecanoyl-[acyl-carrier protein] (R11671). Catalysed by 3-oxoacyl-[acyl-carrier protein] reductase: PCOAH_00016910; enoyl-[acyl-carrier protein] reductase I: PCOAH_00035280; [acyl-carrier-protein] S-malonyltransferase: PCOAH_00038440.
L-Aspartate <=> Oxaloacetate. L-Aspartate + 2-Oxoglutarate <=> Oxaloacetate + L-Glutamate (R00355, EC 2.6.1.1). Catalysed by aspartate aminotransferase, mitochondrial: PCOAH_00008360.
Oxaloacetate <=> Phosphoenolpyruvate. ATP + Oxaloacetate <=> ADP + Phosphoenolpyruvate + CO2 (R00341, EC 4.1.1.49). Catalysed by phosphoenolpyruvate carboxykinase (ATP): PCOAH_00041620.
Pyruvate <=> Phosphoenolpyruvate. ATP + Pyruvate <=> ADP + Phosphoenolpyruvate (R00200, EC 2.7.1.40). Catalysed by pyruvate kinase: PCOAH_00013420, PCOAH_00034160.
Pyruvate <=> Acetyl-CoA. Pyruvate + CoA + NAD+ <=> Acetyl-CoA + CO2 + NADH + H+ (R00209, EC 1.2.1.104). Catalysed by pyruvate dehydrogenase E1 component subunit alpha: PCOAH_00025740; pyruvate dehydrogenase E1 component subunit beta: PCOAH_00046550; dihydrolipoyl dehydrogenase: PCOAH_00011500, PCOAH_00053560; pyruvate dehydrogenase E2 component (dihydrolipoyllysine-residue acetyltransferase): PCOAH_00014940.
Sinapyl alcohol <=> Syringyl lignin (R03919, EC 1.11.1.7). Catalysed by peroxiredoxin 6: PCOAH_00002040.
L-Tyrosine <=> 3-(4-Hydroxyphenyl)pyruvate. L-Tyrosine + 2-Oxoglutarate <=> 3-(4-Hydroxyphenyl)pyruvate + L-Glutamate (R00734, EC 2.6.1.1). Catalysed by aspartate aminotransferase, mitochondrial: PCOAH_00008360.
Coniferyl alcohol <=> Guaiacyl lignin (R02596, EC 1.11.1.7). Catalysed by peroxiredoxin 6: PCOAH_00002040.
4-Coumaryl alcohol <=> p-Hydroxyphenyl lignin (R04007, EC 1.11.1.7). Catalysed by peroxiredoxin 6: PCOAH_00002040.
Dimethylallyl diphosphate <=> tRNA containing 6-isopentenyladenosine. Dimethylallyl diphosphate + tRNA adenine <=> Diphosphate + tRNA containing 6-isopentenyladenosine (R01122, EC 2.5.1.75). Catalysed by tRNA dimethylallyltransferase: PCOAH_00007050.
Dimethylallyl diphosphate <=> 1-Hydroxy-2-methyl-2-butenyl 4-diphosphate. Dimethylallyl diphosphate + 2 Oxidized ferredoxin + H2O <=> 1-Hydroxy-2-methyl-2-butenyl 4-diphosphate + 2 Reduced ferredoxin + 2 H+ (R08210, EC 1.17.7.4). Catalysed by 4-hydroxy-3-methylbut-2-en-1-yl diphosphate reductase: PCOAH_00003040.
L-Glutamate <=> 2-Oxoglutarate. 2 L-Glutamate + NAD+ <=> L-Glutamine + 2-Oxoglutarate + NADH + H+ (R00093, EC 1.4.1.14). Catalysed by glutamate synthase (NADH): PCOAH_00007830.
2-Oxoglutarate <=> Succinyl-CoA. 2-Oxoglutarate + CoA + NAD+ <=> Succinyl-CoA + CO2 + NADH + H+ (R08549, EC 1.2.1.105). Catalysed by 2-oxoglutarate dehydrogenase E1 component: PCOAH_00010930; dihydrolipoyl dehydrogenase: PCOAH_00011500, PCOAH_00053560; 2-oxoglutarate dehydrogenase E2 component (dihydrolipoamide succinyltransferase): PCOAH_00039290.
Uroporphyrinogen I <=> Coproporphyrinogen I. Uroporphyrinogen I <=> Coproporphyrinogen I + 4 CO2 (R04972, EC 4.1.1.37). Catalysed by uroporphyrinogen decarboxylase: PCOAH_00036280.
Coproporphyrinogen III <=> Coproporphyrin III. Coproporphyrinogen III + 3 Oxygen <=> Coproporphyrin III + 3 Hydrogen peroxide (R04178, EC 1.3.3.15). Catalysed by protoporphyrinogen/coproporphyrinogen III oxidase: PCOAH_00014230.
Heme <=> Heme O. Heme + H2O + trans,trans-Farnesyl diphosphate <=> Heme O + Diphosphate (R07411, EC 2.5.1.141). Catalysed by heme o synthase: PCOAH_00029690.
Heme O <=> Heme A. Heme O + H2O + 2 Acceptor <=> Heme A + 2 Reduced acceptor (R07412, EC 1.17.99.9). Catalysed by heme a synthase: PCOAH_00007860.
3-Phospho-D-glycerate <=> 3-Phospho-D-glyceroyl phosphate. ATP + 3-Phospho-D-glycerate <=> ADP + 3-Phospho-D-glyceroyl phosphate (R01512, EC 2.7.2.3). Catalysed by phosphoglycerate kinase: PCOAH_00016950.
2-Phospho-D-glycerate <=> Phosphoenolpyruvate. 2-Phospho-D-glycerate <=> Phosphoenolpyruvate + H2O (R00658, EC 4.2.1.11). Catalysed by enolase 1/2/3: PCOAH_00021850.
2-Phospho-D-glycerate <=> 3-Phospho-D-glycerate (R01518, EC 5.4.2.11). Catalysed by 2,3-bisphosphoglycerate-dependent phosphoglycerate mutase: PCOAH_00025180.
Ammonia <=> L-Glutamine. L-Glutamine + H2O <=> L-Glutamate + Ammonia (R00256, EC 6.3.5.5). Catalysed by carbamoyl-phosphate synthase: PCOAH_00038040.
L-Proline <=> (S)-1-Pyrroline-5-carboxylate. L-Proline + NAD+ <=> (S)-1-Pyrroline-5-carboxylate + NADH + H+ (R01248, EC 1.5.1.2). Catalysed by pyrroline-5-carboxylate reductase: PCOAH_00033170.
L-Proline <=> (S)-1-Pyrroline-5-carboxylate. L-Proline + NADP+ <=> (S)-1-Pyrroline-5-carboxylate + NADPH + H+ (R01251, EC 1.5.1.2). Catalysed by pyrroline-5-carboxylate reductase: PCOAH_00033170.
ATP + Glycerol <=> ADP + sn-Glycerol 3-phosphate (R00847, EC 2.7.1.30). Catalysed by glycerol kinase: PCOAH_00040720.
1,2-Diacyl-sn-glycerol <=> Phosphatidate. Phosphatidate + H2O <=> 1,2-Diacyl-sn-glycerol + Orthophosphate (R02239, EC 3.1.3.4). Catalysed by phosphatidate phosphatase LPIN: PCOAH_00019590.
Phosphatidylserine <=> Phosphatidylethanolamine. Phosphatidylserine <=> Phosphatidylethanolamine + CO2 (R02055, EC 4.1.1.65). Catalysed by phosphatidylserine decarboxylase: PCOAH_00016390.
Phosphatidate <=> CDP-diacylglycerol. CTP + Phosphatidate <=> Diphosphate + CDP-diacylglycerol (R01799, EC 2.7.7.41). Catalysed by phosphatidate cytidylyltransferase: PCOAH_00050360.
1,2-Diacyl-sn-glycerol <=> Phosphatidate. ATP + 1,2-Diacyl-sn-glycerol <=> ADP + Phosphatidate (R02240, EC 2.7.1.107). Catalysed by diacylglycerol kinase (ATP): PCOAH_00016060, PCOAH_00043930.
Links Triacylglycerol and 1,2-Diacyl-sn-glycerol. Triacylglycerol + CoA <=> 1,2-Diacyl-sn-glycerol + Acyl-CoA (R02251, EC 2.3.1.20). Catalysed by diacylglycerol O-acyltransferase 1: PCOAH_00021660.
Phosphatidylethanolamine <=> 1,2-Diacyl-sn-glycerol. CDP-ethanolamine + 1,2-Diacyl-sn-glycerol <=> CMP + Phosphatidylethanolamine (R02057, EC 2.7.8.1). Catalysed by ethanolaminephosphotransferase: PCOAH_00034010.
Phosphatidylserine <=> Phosphatidylethanolamine. Phosphatidylethanolamine + L-Serine <=> Phosphatidylserine + Ethanolamine (R07376, EC 2.7.8.29). Catalysed by phosphatidylserine synthase 2: PCOAH_00032260.
ADP <=> ATP. ATP + NDP <=> ADP + Nucleoside triphosphate (R00331, EC 2.7.4.6). Catalysed by nucleoside-diphosphate kinase: PCOAH_00032290, PCOAH_00036520.
L-Ornithine <=> L-Glutamate 5-semialdehyde. L-Ornithine + 2-Oxoglutarate <=> L-Glutamate 5-semialdehyde + L-Glutamate (R00667, EC 2.6.1.13). Catalysed by ornithine--oxo-acid transaminase: PCOAH_00036120.
S-Adenosylmethioninamine + Putrescine <=> Spermidine. S-Adenosylmethioninamine + Putrescine <=> 5'-Methylthioadenosine + Spermidine (R01920, EC 2.5.1.16). Catalysed by spermidine synthase: PCOAH_00026280.
sn-Glycerol 3-phosphate <=> Glycerone phosphate. sn-Glycerol 3-phosphate + NAD+ <=> Glycerone phosphate + NADH + H+ (R00842, EC 1.1.1.8). Catalysed by glycerol-3-phosphate dehydrogenase (NAD+): PCOAH_00024640, PCOAH_00055330.
sn-Glycerol 3-phosphate <=> Glycerone phosphate. sn-Glycerol 3-phosphate + FAD <=> Glycerone phosphate + FADH2 (R00848, EC 1.1.5.3). Catalysed by glycerol-3-phosphate dehydrogenase: PCOAH_00019940.
sn-Glycerol 3-phosphate <=> 1-Acyl-sn-glycerol 3-phosphate. sn-Glycerol 3-phosphate + Acyl-CoA <=> 1-Acyl-sn-glycerol 3-phosphate + CoA (R00851, EC 2.3.1.15). Catalysed by glycerol-3-phosphate O-acyltransferase / dihydroxyacetone phosphate acyltransferase: PCOAH_00040310.
D-Ribulose 5-phosphate <=> D-Xylulose 5-phosphate (R01529, EC 5.1.3.1). Catalysed by ribulose-phosphate 3-epimerase: PCOAH_00054980.
3-Methoxy-4-hydroxy-5-polyprenylbenzoate <=> 2-Polyprenyl-6-methoxyphenol. 3-Methoxy-4-hydroxy-5-polyprenylbenzoate <=> 2-Polyprenyl-6-methoxyphenol + CO2 (R08772, EC 4.1.1.130). Catalysed by 4-hydroxy-3-methoxy-5-polyprenylbenzoate decarboxylase: PCOAH_00024380.
2-Polyprenyl-6-methoxy-1,4-benzoquinone <=> 2-Polyprenyl-3-methyl-6-methoxy-1,4-benzoquinone. 2-Polyprenyl-6-methoxy-1,4-benzoquinone + S-Adenosyl-L-methionine <=> 2-Polyprenyl-3-methyl-6-methoxy-1,4-benzoquinone + S-Adenosyl-L-homocysteine (R08774). Catalysed by 2-methoxy-6-polyprenyl-1,4-benzoquinol methylase: PCOAH_00008400.
D-Fructose 6-phosphate <=> D-Fructose 1,6-bisphosphate. ATP + D-Fructose 6-phosphate <=> ADP + D-Fructose 1,6-bisphosphate (R00756, EC 2.7.1.11). Catalysed by 6-phosphofructokinase: PCOAH_00017630.
D-Fructose 1,6-bisphosphate <=> Glycerone phosphate + D-Glyceraldehyde 3-phosphate (R01068, EC 4.1.2.13). Catalysed by fructose-bisphosphate aldolase, class I: PCOAH_00046700.
D-Glyceraldehyde 3-phosphate <=> Glycerone phosphate (R01015, EC 5.3.1.1). Catalysed by triosephosphate isomerase (TIM): PCOAH_00021290, PCOAH_00047180.
D-Glyceraldehyde 3-phosphate <=> 3-Phospho-D-glyceroyl phosphate. D-Glyceraldehyde 3-phosphate + Orthophosphate + NAD+ <=> 3-Phospho-D-glyceroyl phosphate + NADH + H+ (R01061, EC 1.2.1.12). Catalysed by glyceraldehyde 3-phosphate dehydrogenase (phosphorylating): PCOAH_00044830.
D-Glyceraldehyde 3-phosphate + D-Fructose 6-phosphate <=> D-Erythrose 4-phosphate + D-Xylulose 5-phosphate. D-Fructose 6-phosphate + D-Glyceraldehyde 3-phosphate <=> D-Erythrose 4-phosphate + D-Xylulose 5-phosphate (R01067, EC 2.2.1.1). Catalysed by transketolase: PCOAH_00035870.
D-Glyceraldehyde 3-phosphate + Sedoheptulose 7-phosphate <=> D-Xylulose 5-phosphate + D-Ribose 5-phosphate. Sedoheptulose 7-phosphate + D-Glyceraldehyde 3-phosphate <=> D-Ribose 5-phosphate + D-Xylulose 5-phosphate (R01641, EC 2.2.1.1). Catalysed by transketolase: PCOAH_00035870.
D-Ribose 5-phosphate <=> 5-Phospho-alpha-D-ribose 1-diphosphate. ATP + D-Ribose 5-phosphate <=> AMP + 5-Phospho-alpha-D-ribose 1-diphosphate (R01049, EC 2.7.6.1). Catalysed by ribose-phosphate pyrophosphokinase: PCOAH_00043050, PCOAH_00043350.
D-Ribose 5-phosphate <=> D-Ribulose 5-phosphate (R01056, EC 5.3.1.6). Catalysed by ribose 5-phosphate isomerase A: PCOAH_00030180.
2-Oxoadipate <=> Glutaryl-CoA. 2-Oxoadipate + CoA + NAD+ <=> Glutaryl-CoA + CO2 + NADH + H+ (R01933, EC 1.2.1.-). Catalysed by dihydrolipoyl dehydrogenase: PCOAH_00011500, PCOAH_00053560; 2-oxoglutarate dehydrogenase E2 component (dihydrolipoamide succinyltransferase): PCOAH_00039290.
L-Arginine <=> Urea + L-Ornithine. L-Arginine + H2O <=> L-Ornithine + Urea (R00551, EC 3.5.3.1). Catalysed by arginase: PCOAH_00018600.
Isocitrate <=> Oxalosuccinate. Isocitrate + NADP+ <=> Oxalosuccinate + NADPH + H+ (R01899, EC 1.1.1.42). Catalysed by isocitrate dehydrogenase: PCOAH_00041320.
Oxalosuccinate <=> 2-Oxoglutarate. Oxalosuccinate <=> 2-Oxoglutarate + CO2 (R00268, EC 1.1.1.42). Catalysed by isocitrate dehydrogenase: PCOAH_00041320.
(S)-Malate <=> Oxaloacetate. (S)-Malate + Quinone <=> Oxaloacetate + Hydroquinone (R00361, EC 1.1.5.4). Catalysed by malate dehydrogenase (quinone): PCOAH_00035110.
(S)-Malate <=> Fumarate. (S)-Malate <=> Fumarate + H2O (R01082, EC 4.2.1.2). Catalysed by fumarate hydratase, class I: PCOAH_00016450.
D-Glucose 1-phosphate <=> alpha-D-Glucose 6-phosphate (R00959, EC 5.4.2.2). Catalysed by phosphoglucomutase: PCOAH_00022240.
alpha-D-Glucose 6-phosphate <=> beta-D-Glucose 6-phosphate (R02739, EC 5.3.1.9). Catalysed by glucose-6-phosphate isomerase: PCOAH_00007760.
beta-D-Glucose 6-phosphate <=> D-Glucono-1,5-lactone 6-phosphate. beta-D-Glucose 6-phosphate + NADP+ <=> D-Glucono-1,5-lactone 6-phosphate + NADPH + H+ (R02736, EC 1.1.1.363, 1.1.1.49). Catalysed by glucose-6-phosphate 1-dehydrogenase: PCOAH_00045800.
6-Phospho-D-gluconate <=> D-Ribulose 5-phosphate. 6-Phospho-D-gluconate + NADP+ <=> D-Ribulose 5-phosphate + CO2 + NADPH + H+ (R01528, EC 1.1.1.44). Catalysed by 6-phosphogluconate dehydrogenase: PCOAH_00045710.
6-Phospho-D-gluconate <=> D-Ribulose 5-phosphate. 6-Phospho-D-gluconate + NAD+ <=> D-Ribulose 5-phosphate + CO2 + NADH + H+ (R10221, EC 1.1.1.343). Catalysed by 6-phosphogluconate dehydrogenase: PCOAH_00045710.
beta-D-Glucose 6-phosphate <=> D-Glucono-1,5-lactone 6-phosphate. beta-D-Glucose 6-phosphate + NAD+ <=> D-Glucono-1,5-lactone 6-phosphate + NADH + H+ (R10907, EC 1.1.1.363). Catalysed by glucose-6-phosphate 1-dehydrogenase: PCOAH_00045800.
alpha-D-Glucose 6-phosphate <=> beta-D-Fructose 6-phosphate (R02740, EC 5.3.1.9). Catalysed by glucose-6-phosphate isomerase: PCOAH_00007760.
alpha-D-Glucose 6-phosphate <=> D-Fructose 6-phosphate (R13199, EC 5.3.1.9). Catalysed by glucose-6-phosphate isomerase: PCOAH_00007760.
D-Glucose 1-phosphate <=> D-Glucose 6-phosphate (R08639, EC 5.4.2.2). Catalysed by phosphoglucomutase: PCOAH_00022240.
D-Glucose 6-phosphate <=> D-Glucose. ATP + D-Glucose <=> ADP + D-Glucose 6-phosphate (R00299, EC 2.7.1.1). Catalysed by hexokinase: PCOAH_00034420.
D-Glucose 6-phosphate <=> D-Fructose 6-phosphate (R00771, EC 5.3.1.9). Catalysed by glucose-6-phosphate isomerase: PCOAH_00007760.
D-Glucose 6-phosphate <=> 1D-myo-Inositol 3-phosphate (R07324, EC 5.5.1.4). Catalysed by myo-inositol-1-phosphate synthase: PCOAH_00030590.
Succinate <=> Succinyl-CoA. GTP + Succinate + CoA <=> GDP + Orthophosphate + Succinyl-CoA (R00432, EC 6.2.1.4). Catalysed by succinyl-CoA synthetase alpha subunit: PCOAH_00024060; succinyl-CoA synthetase beta subunit: PCOAH_00048260.
Succinate <=> Succinyl-CoA. ITP + Succinate + CoA <=> IDP + Orthophosphate + Succinyl-CoA (R00727, EC 6.2.1.4). Catalysed by succinyl-CoA synthetase alpha subunit: PCOAH_00024060; succinyl-CoA synthetase beta subunit: PCOAH_00048260.
Succinate <=> Fumarate. Quinone + Succinate <=> Hydroquinone + Fumarate (R02164, EC 1.3.5.1). Catalysed by succinate dehydrogenase (ubiquinone) flavoprotein subunit: PCOAH_00013600; succinate dehydrogenase (ubiquinone) iron-sulfur subunit: PCOAH_00040340.
Fe-coproporphyrin III <=> Coproporphyrin III. Fe-coproporphyrin III + 2 H+ <=> Coproporphyrin III + Fe2+ (R11329, EC 4.99.1.9). Catalysed by protoporphyrin/coproporphyrin ferrochelatase: PCOAH_00032430.
Aminofructose 6-phosphate <=> Iminoerythrose 4-phosphate. Aminofructose 6-phosphate + D-Ribose 5-phosphate <=> Iminoerythrose 4-phosphate + Sedoheptulose 7-phosphate (R06590, EC 2.2.1.1). Catalysed by transketolase: PCOAH_00035870.
AMP <=> ADP. ATP + AMP <=> 2 ADP (R00127, EC 2.7.4.3). Catalysed by adenylate kinase: PCOAH_00011400, PCOAH_00011820, PCOAH_00022600; adenylate kinase: PCOAH_00003750.
AMP <=> IMP. AMP + H2O <=> IMP + Ammonia (R00181, EC 3.5.4.6). Catalysed by AMP deaminase: PCOAH_00042900.
IMP <=> Xanthosine 5'-phosphate. IMP + NAD+ + H2O <=> Xanthosine 5'-phosphate + NADH + H+ (R01130, EC 1.1.1.205). Catalysed by IMP dehydrogenase: PCOAH_00017110.
Xanthosine 5'-phosphate <=> Xanthine. Xanthosine 5'-phosphate + Diphosphate <=> Xanthine + 5-Phospho-alpha-D-ribose 1-diphosphate (R02142, EC 2.4.2.8). Catalysed by hypoxanthine phosphoribosyltransferase: PCOAH_00022250.
L-Asparagine <=> L-Aspartate. ATP + L-Aspartate + L-Glutamine + H2O <=> AMP + Diphosphate + L-Asparagine + L-Glutamate (R00578, EC 6.3.5.4). Catalysed by asparagine synthase (glutamine-hydrolysing): PCOAH_00020240.
beta-D-Glucose <=> beta-D-Glucose 6-phosphate. ATP + beta-D-Glucose <=> ADP + beta-D-Glucose 6-phosphate (R01600, EC 2.7.1.1). Catalysed by hexokinase: PCOAH_00034420.
Apo-[acyl-carrier protein] <=> Acyl-carrier protein. CoA + Apo-[acyl-carrier protein] <=> Adenosine 3',5'-bisphosphate + Acyl-carrier protein (R01625, EC 2.7.8.7). Catalysed by holo-[acyl-carrier protein] synthase: PCOAH_00012400.
alpha-D-Glucose <=> alpha-D-Glucose 6-phosphate. ATP + alpha-D-Glucose <=> ADP + alpha-D-Glucose 6-phosphate (R01786, EC 2.7.1.1). Catalysed by hexokinase: PCOAH_00034420.
Links (S)-2-Methylbutanoyl-CoA and CoA. (S)-2-Methylbutanoyl-CoA + Enzyme N6-(dihydrolipoyl)lysine <=> CoA + [Dihydrolipoyllysine-residue (2-methylpropanoyl)transferase] S-(2-methylbutanoyl)dihydrolipoyllysine (R03174, EC 2.3.1.168). Catalysed by 2-oxoisovalerate dehydrogenase E2 component (dihydrolipoyl transacylase): PCOAH_00019640.
1-(5'-Phosphoribosyl)-5-amino-4-(N-succinocarboxamide)-imidazole <=> 1-(5'-Phosphoribosyl)-5-amino-4-imidazolecarboxamide. 1-(5'-Phosphoribosyl)-5-amino-4-(N-succinocarboxamide)-imidazole <=> Fumarate + 1-(5'-Phosphoribosyl)-5-amino-4-imidazolecarboxamide (R04559, EC 4.3.2.2). Catalysed by adenylosuccinate lyase: PCOAH_00008570.
Very-long-chain (3R)-3-hydroxyacyl-CoA <=> Very-long-chain 3-oxoacyl-CoA. Very-long-chain (3R)-3-hydroxyacyl-CoA + NADP+ <=> Very-long-chain 3-oxoacyl-CoA + NADPH + H+ (R10826, EC 1.1.1.330). Catalysed by 17beta-estradiol 17-dehydrogenase / very-long-chain 3-oxoacyl-CoA reductase: PCOAH_00012480.
Very-long-chain (3R)-3-hydroxyacyl-CoA <=> Very-long-chain trans-2,3-dehydroacyl-CoA. Very-long-chain (3R)-3-hydroxyacyl-CoA <=> Very-long-chain trans-2,3-dehydroacyl-CoA + H2O (R10827, EC 4.2.1.134). Catalysed by very-long-chain (3R)-3-hydroxyacyl-CoA dehydratase: PCOAH_00042700.
Very-long-chain trans-2,3-dehydroacyl-CoA <=> Very-long-chain acyl-CoA. Very-long-chain acyl-CoA + NADP+ <=> Very-long-chain trans-2,3-dehydroacyl-CoA + NADPH + H+ (R10828, EC 1.3.1.93). Catalysed by very-long-chain enoyl-CoA reductase: PCOAH_00026980.
UDP-glucose <=> D-Glucose 1-phosphate. UTP + D-Glucose 1-phosphate <=> Diphosphate + UDP-glucose (R00289, EC 2.7.7.64). Catalysed by UDP-sugar pyrophosphorylase: PCOAH_00029880.
D-Fructose <=> D-Fructose 6-phosphate. ATP + D-Fructose <=> ADP + D-Fructose 6-phosphate (R00760, EC 2.7.1.1). Catalysed by hexokinase: PCOAH_00034420.
(S)-3-Methyl-2-oxopentanoic acid + Enzyme N6-(lipoyl)lysine <=> [Dihydrolipoyllysine-residue (2-methylpropanoyl)transferase] S-(2-methylbutanoyl)dihydrolipoyllysine + CO2 (R04225, EC 1.2.4.4). Catalysed by 2-oxoisovalerate dehydrogenase E1 component subunit alpha: PCOAH_00038490; 2-oxoisovalerate dehydrogenase E1 component subunit beta: PCOAH_00031290.
Enzyme N6-(dihydrolipoyl)lysine + NAD+ <=> Enzyme N6-(lipoyl)lysine + NADH + H+ (R07618, EC 1.8.1.4). Catalysed by dihydrolipoyl dehydrogenase: PCOAH_00011500, PCOAH_00053560.

This pathway is Biosynthesis of secondary metabolites - Plasmodium coatneyi.
KEGG pathway pcot01110
Class: Pathway map
